Transport, Mitochondrial in Homo sapiens
Subsystem of SNB_19_Zielinski_2017_core (PhysiCelldFBA/dfba_sbml_models), a genome-scale metabolic model of Homo sapiens. It holds 27 reactions and 22 genes.
The model file names no subsystems; reactions are grouped by the subsystem or pathway that their identifiers have in BiGG, VMH, KEGG or MetaCyc, so a group may be only a fragment of its pathway.

1. 3-methyl-2-oxobutanoate mitochondrial transport via proton symport
   3-Methyl-2-oxobutanoate [cytosol] + H+ [cytosol] <=> 3-Methyl-2-oxobutanoate [mitochondrion] + H+ [mitochondrion]

2. 3-Methyl-2-oxopentanoate mitochondrial transport via proton symport
   (S)-3-Methyl-2-oxopentanoate [cytosol] + H+ [cytosol] <=> (S)-3-Methyl-2-oxopentanoate [mitochondrion] + H+ [mitochondrion]

3. 4-methyl-2-oxopentanoate mitochondrial transport  via proton symport
   4-Methyl-2-oxopentanoate [cytosol] + H+ [cytosol] <=> 4-Methyl-2-oxopentanoate [mitochondrion] + H+ [mitochondrion]

4. Acetoacetate mitochondrial transport via H+ symport
   Acetoacetate [cytosol] + H+ [cytosol] <=> Acetoacetate [mitochondrion] + H+ [mitochondrion]
   Genes: SLC16A1

5. O-acetylcarnintine transport into mitochondria via diffusion
   O-Acetylcarnitine [cytosol] => O-Acetylcarnitine [mitochondrion]
   Genes: SLC25A20

6. arginine mitochondrial transport via ornithine carrier
   L-Arginine [cytosol] + H+ [mitochondrion] <=> H+ [cytosol] + L-Arginine [mitochondrion]
   Genes: SLC25A2 or SLC25A15

7. L-asparagine transport, mitochondrial
   L-Asparagine [cytosol] <=> L-Asparagine [mitochondrion]

8. aspartate-glutamate mitochondrial shuttle
   L-Glutamate [cytosol] + H+ [cytosol] + L-Aspartate [mitochondrion] <=> L-Aspartate [cytosol] + L-Glutamate [mitochondrion] + H+ [mitochondrion]
   Genes: SLC25A12 or SLC25A13

9. L-glutamate reversible transport via proton symport, mitochondrial
   L-Glutamate [cytosol] + H+ [cytosol] <=> L-Glutamate [mitochondrion] + H+ [mitochondrion]
   Genes: SLC25A12 or SLC25A13 or SLC25A22 or SLC25A18

10. ADP/ATP transporter, mitochondrial, EC 2.7.4.6
   ADP [cytosol] + ATP [mitochondrion] <=> ATP [cytosol] + ADP [mitochondrion]
   Genes: SLC25A4 or SLC25A5 or SLC25A6

11. CO2 transport (diffusion), mitochondrial
   CO2 [cytosol] <=> CO2 [mitochondrion]

12. L-carnitine transport out of mitochondria via diffusion
   L-Carnitine [mitochondrion] <=> L-Carnitine [cytosol]
   Genes: SLC25A20

13. fumarate transport, mitochondrial
   Fumarate [cytosol] + Phosphate [mitochondrion] <=> Phosphate [cytosol] + Fumarate [mitochondrion]
   Genes: SLC25A10

14. L-glutamine transport via electroneutral transporter
   L-Glutamine [cytosol] <=> L-Glutamine [mitochondrion]

15. glycine passive transport to mitochondria
   Glycine [cytosol] <=> Glycine [mitochondrion]

16. H2O transport, mitochondrial
   H2O [cytosol] <=> H2O [mitochondrion]
   Genes: AQP8

17. Uncoupling protein
   H+ [cytosol] <=> H+ [mitochondrion]
   Genes: UCP3 or UCP1 or UCP2 or UCP3 or SLC25A27 or SLC25A14 or SLC25A14

18. Lysine mitochondrial transport via ornithine carrier
   L-Lysine [cytosol] + H+ [mitochondrion] <=> H+ [cytosol] + L-Lysine [mitochondrion]
   Genes: SLC25A2 or SLC25A15

19. O2 transport (diffusion)
   O2 [cytosol] <=> O2 [mitochondrion]

20. ornithine mitochondrial transport via proton antiport
   H+ [cytosol] + Ornithine [mitochondrion] <=> Ornithine [cytosol] + H+ [mitochondrion]
   Genes: SLC25A2 or SLC25A15

21. ornithine mitochondrial transport exchange with citruline
   L-Citrulline [cytosol] + H+ [cytosol] + Ornithine [mitochondrion] <=> Ornithine [cytosol] + L-Citrulline [mitochondrion] + H+ [mitochondrion]
   Genes: SLC25A15 or SLC25A2

22. phosphatidylethanolamine scramblase
   phosphatidylethanolamine (homo sapiens) [cytosol] <=> phosphatidylethanolamine (homo sapiens) [mitochondrion]

23. L-proline transport, mitochondrial
   L-Proline [cytosol] <=> L-Proline [mitochondrion]

24. phosphatidylserine flippase
   ATP [cytosol] + H2O [cytosol] + phosphatidylserine (homo sapiens) [cytosol] => ADP [cytosol] + H+ [cytosol] + Phosphate [cytosol] + phosphatidylserine (homo sapiens) [mitochondrion]
   Genes: ATP8A1 or ATP10A

25. pyruvate mitochondrial transport via proton symport
   H+ [cytosol] + Pyruvate [cytosol] <=> H+ [mitochondrion] + Pyruvate [mitochondrion]
   Genes: SLC16A1

26. alpha-ketoglutarate/malate transporter
   L-Malate [cytosol] + 2-Oxoglutarate [mitochondrion] <=> 2-Oxoglutarate [cytosol] + L-Malate [mitochondrion]
   Genes: SLC25A11

27. citrate transport, mitochondrial
   Citrate [cytosol] + L-Malate [mitochondrion] <=> L-Malate [cytosol] + Citrate [mitochondrion]
   Genes: SLC25A1

Genes: SLC16A1, SLC25A20, SLC25A11, SLC25A2, SLC25A15, SLC25A12, SLC25A13, SLC25A4, SLC25A5, SLC25A6, SLC25A1, SLC25A10, SLC25A22, SLC25A18, AQP8, UCP3, UCP1, UCP2, SLC25A27, SLC25A14, ATP8A1, ATP10A